No description (dengxiao01/model_contorl): Reactions with no subsystem (part 2 of 2)
Organism: Pseudomonas aeruginosa PAO1
314 reactions and 295 genes.

reaction | equation | compartment | EC | gene rule | PMID
mnxr165778 | a (2E)-enoyl-CoA + H2O <=> a (3S)-3-hydroxyacyl-CoA | generic compartment 1 | 4.2.1.17 | fadB;PA3014 | -
mnxr170038 | uridine(20) in tRNA + NADH <=> 5,6-dihydrouridine(20) in tRNA + NAD(+) | generic compartment 1 | 1.3.1.91 | dusA;PA2795 | -
mnxr170037 | uridine(20) in tRNA + NADPH <=> 5,6-dihydrouridine(20) in tRNA + NADP(+) | generic compartment 1 | 1.3.1.91 | dusA;PA2795 | -
mnxr169079 | Delta(1)-pyrroline-(4S)-hydroxy-2-carboxylate + 2 H(+) + NADPH <=> NADP(+) + cis-4-hydroxy-L-proline | generic compartment 1 | - | lhpD;PA1252 | -
mnxr170039 | uridine(20a) in tRNA + NADPH <=> 5,6-dihydrouridine(20a) in tRNA + NADP(+) | generic compartment 1 | 1.3.1.90 | dusA;PA2795 | -
mnxr170040 | uridine(20a) in tRNA + NADH <=> 5,6-dihydrouridine(20a) in tRNA + NAD(+) | generic compartment 1 | 1.3.1.90 | dusA;PA2795 | -
mnxr170048 | 5,6-dihydrouridine(16) in tRNA + NAD(+) <=> uridine(16) in tRNA + NADH | generic compartment 1 | 1.3.1.88 | dusC;PA3129 | -
mnxr170047 | 5,6-dihydrouridine(16) in tRNA + NADP(+) <=> uridine(16) in tRNA + NADPH | generic compartment 1 | 1.3.1.88 | dusC;PA3129 | -
mnxr171376 | NADH + (2S)-2-amino-4-{[(1S)-1-carboxy-2-(1H-imidazol-4-yl)ethyl]amino}butanoate + H(+) + 2-oxoglutarate <=> pseudopaline + NAD(+) + H2O | generic compartment 1 | - | cntM;zrmC;PA4835 | -
mnxr171375 | (2S)-2-amino-4-{[(1S)-1-carboxy-2-(1H-imidazol-4-yl)ethyl]amino}butanoate + H(+) + 2-oxoglutarate + NADPH <=> pseudopaline + NADP(+) + H2O | generic compartment 1 | - | cntM;zrmC;PA4835 | -
mnxr192328 | 2 NADH + 2-(4-dimethylaminophenyl)diazenylbenzoate + 2 H(+) <=> anthranilate + N,N-dimethyl-1,4-phenylenediamine + 2 NAD(+) | generic compartment 1 | 1.7.1.17, 1.7.1.6 | azoR1;PA0785 or azoR2;PA1962 or azoR3;PA3223 | -
mnxr192651 | NADH + FAD + 2 H(+) <=> FADH2 + NAD(+) | generic compartment 1 | 1.5.1.37, 1.5.1.45 | hpaC;PA4092 | -
mnxr194530 | NADH + 2 a quinone <=> 2 a 1,4-benzosemiquinone + NAD(+) | generic compartment 1 | - | azoR1;PA0785 or azoR2;PA1962 or azoR3;PA3223 | -
mnxr170874 | N(6)-(1-hydroxy-2-oxoethyl)-L-lysyl-[protein] + H2O <=> L-lysyl-[protein] + glycolate | generic compartment 1 | 3.5.1.124 | hchA;PA1135 | -
mnxr170873 | L-arginyl-[protein] + glycolate <=> N(omega)-(1-hydroxy-2-oxoethyl)-L-arginyl-[protein] + H2O | generic compartment 1 | 3.5.1.124 | hchA;PA1135 | -
mnxr170875 | L-cysteinyl-[protein] + glycolate <=> S-(1-hydroxy-2-oxoethyl)-L-cysteinyl-[protein] + H2O | generic compartment 1 | 3.5.1.124 | hchA;PA1135 | -
mnxr170888 | H(+) + glycolate + dGTP <=> N(2)-(1-hydroxy-2-oxoethyl)-dGTP + H2O | generic compartment 1 | - | hchA;PA1135 | -
mnxr170889 | GTP + H(+) + glycolate <=> N(2)-(1-hydroxy-2-oxoethyl)-GTP + H2O | generic compartment 1 | - | hchA;PA1135 | -
mnxr170892 | GDP + H(+) + glycolate <=> N(2)-(1-hydroxy-2-oxoethyl)-GDP + H2O | generic compartment 1 | - | hchA;PA1135 | -
mnxr170899 | a guanosine in RNA + glycolate <=> an N(2)-(1-hydroxy-2-oxoethyl)-guanosine in RNA + H2O | generic compartment 1 | - | hchA;PA1135 | -
mnxr170900 | a 2'-deoxyguanosine in DNA + glycolate <=> an N(2)-(1-hydroxy-2-oxoethyl)-2'-deoxyguanosine in DNA + H2O | generic compartment 1 | - | hchA;PA1135 | -
mnxr170902 | GMP + H(+) + glycolate <=> N(2)-(1-hydroxy-2-oxoethyl)-GMP + H2O | generic compartment 1 | - | hchA;PA1135 | -
mnxr169379 | L-arginyl-[protein] + lactate <=> N(omega)-(1-hydroxy-2-oxopropyl)-L-arginyl-[protein] + H2O | generic compartment 1 | 3.5.1.124 | hchA;PA1135 | -
mnxr169381 | L-cysteinyl-[protein] + lactate <=> S-(1-hydroxy-2-oxopropyl)-L-cysteinyl-[protein] + H2O | generic compartment 1 | 3.5.1.124 | hchA;PA1135 | -
mnxr170887 | H(+) + dGTP + lactate <=> N(2)-(1-hydroxy-2-oxopropyl)-dGTP + H2O | generic compartment 1 | - | hchA;PA1135 | -
mnxr170890 | GTP + H(+) + lactate <=> N(2)-(1-hydroxy-2-oxopropyl)-GTP + H2O | generic compartment 1 | - | hchA;PA1135 | -
mnxr170891 | GDP + H(+) + lactate <=> N(2)-(1-hydroxy-2-oxopropyl)-GDP + H2O | generic compartment 1 | - | hchA;PA1135 | -
mnxr170893 | GMP + H(+) + lactate <=> N(2)-(1-hydroxy-2-oxopropyl)-GMP + H2O | generic compartment 1 | - | hchA;PA1135 | -
mnxr170898 | a guanosine in RNA + lactate <=> an N(2)-(1-hydroxy-2-oxopropyl)-guanosine in RNA + H2O | generic compartment 1 | - | hchA;PA1135 | -
mnxr170901 | a 2'-deoxyguanosine in DNA + lactate <=> an N(2)-(1-hydroxy-2-oxopropyl)-2'-deoxyguanosine in DNA + H2O | generic compartment 1 | - | hchA;PA1135 | -
mnxr168152 | holo-[ACP] + CO2 + (S)-8-amino-7-oxononanoate <=> 6-carboxyhexanoyl-[ACP] + L-alanine | generic compartment 1 | 2.3.1.47 | bioF;PA0501 | -
mnxr168153 | a fatty acyl-[ACP] + phosphate <=> holo-[ACP] + an acyl phosphate | generic compartment 1 | 2.3.1.274 | plsX;PA2969 | -
mnxr170538 | 2 (3R)-hydroxydecanoyl-[ACP] + H2O <=> 2 holo-[ACP] + (3R)-3-[(3R)-3-hydroxydecanoyloxy]decanoate | generic compartment 1 | - | rhlA;PA3479 | -
mnxr170573 | a fatty acyl-[ACP] + a lyso-ornithine lipid <=> holo-[ACP] + an N(2)-[(3R)-3-(acyloxy)acyl]-L-ornithine lipid | generic compartment 1 | 2.3.1.270 | olsA;PA4351 | -
mnxr169656 | L-methionyl-[protein] + a quinone + H2O <=> L-methionyl-(R)-S-oxide-[protein] + a quinol | generic compartment 1 | - | msrP;PA4692 | -
mnxr166005 | [dihydrolipoyllysine-residue acetyltransferase]-(R)-N(6)-lipoyl-L-lysine + pyruvate <=> [dihydrolipoyllysine-residue acetyltransferase]-(R)-N(6)-(S(8)-acetyldihydrolipoyl)-L-lysine + CO2 | generic compartment 1 | 1.2.4.1 | aceE;aceA;PA5015 | -
mnxr165943 | tRNA(Asx) + L-aspartate + ATP <=> L-aspartyl-tRNA(Asx) + diphosphate + AMP | generic compartment 1 | 6.1.1.23 | aspS;PA0963 | -
mnxr114405 | NADH + H2O <=> 2 H(+) + AMP + reduced beta-nicotinamide D-ribonucleotide | generic compartment 1 | 3.6.1.22, 3.6.1.55, 3.6.1.9 | nudC;PA1823 | -
mnxr121106 | malonyl-CoA + anthraniloyl-CoA + H(+) <=> CO2 + (2-aminobenzoyl)acetyl-CoA + CoA | generic compartment 1 | 2.3.1.262 | pqsD;PA0999 | -
mnxr123336 | H(+) + Fe(III)-[N-(2,3-dihydroxybenzoyl)-L-serine]3 <=> Fe(III)-enterobactin + H2O | generic compartment 1 | - | pfeE;PA2689 | -
mnxr166622 | H(+) + Fe(III)-enterobactin + 3 H2O <=> Fe(III)-[N-(2,3-dihydroxybenzoyl)-L-serine] + 2 N-(2,3-dihydroxybenzoyl)-L-serine | generic compartment 1 | 3.1.1.108 | pfeE;PA2689 | -
mnxr171281 | H(+) + Fe(III)-[N-(2,3-dihydroxybenzoyl)-L-serine]2 + H2O <=> Fe(III)-[N-(2,3-dihydroxybenzoyl)-L-serine] + N-(2,3-dihydroxybenzoyl)-L-serine | generic compartment 1 | - | pfeE;PA2689 | -
mnxr171280 | H(+) + Fe(III)-[N-(2,3-dihydroxybenzoyl)-L-serine]3 + H2O <=> N-(2,3-dihydroxybenzoyl)-L-serine + Fe(III)-[N-(2,3-dihydroxybenzoyl)-L-serine]2 | generic compartment 1 | - | pfeE;PA2689 | -
mnxr123377 | N(7)-methyl-GTP + H2O <=> diphosphate + N(7)-methyl-GMP + H(+) | generic compartment 1 | - | PA2972 | -
mnxr129305 | spermidine + acetate <=> N(1)-acetylspermidine + H2O | generic compartment 1 | 3.5.1.48 | aphA;PA1409 | -
mnxr149878 | myo-inositol + phosphate <=> a myo-inositol phosphate + H2O | generic compartment 1 | 3.1.3.25 | suhB;PA3818 | -
mnxr150131 | 2 GTP <=> 2 diphosphate + cyclic di-3',5'-guanylate | generic compartment 1 | 2.7.7.65 | dgcP;PA5487 | -
mnxr169950 | 2 GMP + 2 H(+) <=> cyclic di-3',5'-guanylate + 2 H2O | generic compartment 1 | - | PA4108 or PA4781 | -
mnxr165396 | tRNA(Tyr) + ATP + L-tyrosine <=> diphosphate + AMP + L-Tyrosyl-tRNA(Tyr) | generic compartment 1 | 6.1.1.1 | tyrS1;PA4138 or tyrS2;PA0668 | -
mnxr165398 | a 1,2-diacyl-sn-glycero-3-phosphate + ADP <=> a 1,2-diacyl-sn-glycerol + ATP | generic compartment 1 | 2.7.1.107 | dgkA;PA3603 | -
mnxr165413 | a 1,2-diacyl-sn-glycero-3-phosphocholine + H2O <=> a 1,2-diacyl-sn-glycerol + phosphocholine | generic compartment 1 | 3.1.4.3 | plcH;PA0844 or plcN;PA3319 | -
mnxr165412 | L-tyrosyl-[protein] + ATP <=> O-phospho-L-tyrosyl-[protein] + ADP | generic compartment 1 | 2.7.10.1, 2.7.10.2, 2.7.12.1, 2.7.12.2 | rfaP;waaP;PA5009 | -
mnxr165416 | tRNA(n) + a ribonucleoside 5'-diphosphate <=> tRNA(n+1) + phosphate | generic compartment 1 | 2.7.7.56 | rph;PA5334 | -
mnxr165425 | tRNA(Val) + L-valine + ATP <=> diphosphate + AMP + L-Valyl-tRNA(Val) | generic compartment 1 | 6.1.1.9 | valS;PA3834 | -
mnxr165442 | tRNA(Ile) + ATP + L-isoleucine <=> diphosphate + AMP + L-Isoleucyl-tRNA(Ile) | generic compartment 1 | 6.1.1.5 | ileS;PA4560 | -
mnxr165490 | aldehydo-D-glucose 6-phosphate <=> keto-D-fructose 6-phosphate | generic compartment 1 | 5.3.1.9 | pgi;PA4732 | -
mnxr165509 | 3-oxobutanoyl-[ACP] + CO2 + CoA <=> acetyl-CoA + carboxyacetyl-[acyl-carrier protein] | generic compartment 1 | 2.3.1.180 | fabH;PA3333 or fabY;PA5174 | -
mnxr166159 | acetyl-CoA + an acyl-CoA <=> CoA + a 3-oxoacyl-CoA | generic compartment 1 | 2.3.1.16 | fadA;PA3013 | -
mnxr168394 | N-terminal L-alanyl-[ribosomal protein uS5] + acetyl-CoA <=> N-terminal N(alpha)-acetyl-L-alanyl-[ribosomal protein uS5] + CoA | generic compartment 1 | 2.3.1.267 | rimJ;PA1928 | -
mnxr169072 | acetyl-CoA + L-methionine sulfone <=> N-acetyl-L-methionine sulfone + H(+) + CoA | generic compartment 1 | - | pitA;PA4866 | -
mnxr169073 | acetyl-CoA + L-methionine sulfoximine <=> N-acetyl-L-methionine sulfoximine + H(+) + CoA | generic compartment 1 | - | pitA;PA4866 | -
mnxr170349 | N(6)-biotinyl-L-lysyl-[protein] + malonyl-CoA <=> N(6)-carboxybiotinyl-L-lysyl-[protein] + acetyl-CoA | generic compartment 1 | 2.1.3.15 | accA;PA3639 or accD;PA3112 | -
mnxr165601 | N(6)-biotinyl-L-lysyl-[protein] + ATP + hydrogencarbonate <=> N(6)-carboxybiotinyl-L-lysyl-[protein] + ADP + phosphate | generic compartment 1 | 6.3.4.14 | accC;fabG;PA4848 | -
mnxr189143 | acetyl-CoA + chloramphenicol <=> chloramphenicol 3-acetate + CoA | generic compartment 1 | 2.3.1.28 | cat;catB7;PA0706 | -
mnxr168146 | 3-oxodecanoyl-[ACP] + CO2 + CoA <=> octanoyl-CoA + carboxyacetyl-[acyl-carrier protein] | generic compartment 1 | 2.3.1.207 | PA3286 | -
mnxr191689 | octanoyl-CoA + (2-aminobenzoyl)acetate + H(+) <=> 2-heptyl-4(1H)-quinolone + CO2 + CoA + H2O | generic compartment 1 | 2.3.1.230 | pqsC;PA0998 | -
mnxr165566 | nitrite + 2 [Fe(III)cytochrome] + H2O <=> 2 [Fe(II)cytochrome] + nitrate | generic compartment 1 | 1.9.6.1 | napA;PA1174 | -
mnxr165598 | [dihydrolipoyllysine-residue (2-methylpropanoyl)transferase]-(R)-N(6)-lipoyl-L-lysine + 3-methyl-2-oxobutanoate <=> [dihydrolipoyllysine-residue (2-methylpropanoyl)transferase]-(R)-N(6)-(S(8)-2-methylpropanoyldihydrolipoyl)-L-lysine + CO2 | generic compartment 1 | 1.2.4.4 | bkdA1;PA2247 or bkdA2;PA2248 | -
mnxr165615 | [protein-PII]-L-tyrosine + UTP <=> [protein-PII]-uridylyl-L-tyrosine + diphosphate | generic compartment 1 | 2.7.7.59 | glnD;PA3658 | -
mnxr169247 | [protein-PII]-L-tyrosine + UMP <=> [protein-PII]-uridylyl-L-tyrosine + H2O | generic compartment 1 | - | glnD;PA3658 | -
mnxr165659 | tRNA(Pro) + L-proline + ATP <=> diphosphate + AMP + L-Prolyl-tRNA(Pro) | generic compartment 1 | 6.1.1.15 | proS;PA0956 | -
mnxr165664 | a tRNA precursor + 2 CTP + ATP <=> a tRNA with a 3' CCA end + 3 diphosphate | generic compartment 1 | 2.7.7.72 | cca;PA0584 | -
mnxr165714 | (R)-N(6)-dihydrolipoyl-L-lysyl-[2-oxoglutarate dehydrogenase complex component E2] + succinyl-CoA <=> (R)-N(6)-(S(8)-succinyldihydrolipoyl)-L-lysyl-[2-oxoglutarate dehydrogenase complex component E2] + CoA | generic compartment 1 | 2.3.1.61 | sucB;PA1586 | -
mnxr165716 | nitrite + [Fe(II)cytochrome c] <=> [Fe(III)cytochrome c] + nitric oxide + H2O | generic compartment 1 | 1.7.2.1 | nirS;PA0519 | -
mnxr165814 | 2 [Fe(II)cytochrome c] + H2O2 <=> 2 [Fe(III)cytochrome c] + 2 H2O | generic compartment 1 | 1.11.1.5 | ccpA;PA4587 | -
mnxr166636 | 2 [Fe(II)cytochrome c] + 2 nitric oxide <=> 2 [Fe(III)cytochrome c] + nitrous oxide + H2O | generic compartment 1 | 1.7.2.5 | norB;PA0524 | -
mnxr168271 | 2 [Fe(II)cytochrome c] + nitrous oxide <=> 2 [Fe(III)cytochrome c] + N2 + H2O | generic compartment 1 | 1.7.2.4 | nosZ;PA3392 | -
mnxr168345 | butanal + 2 [Fe(II)cytochrome c] <=> 2 [Fe(III)cytochrome c] + butan-1-ol | generic compartment 1 | 1.1.2.9 | exaA;PA1982 | -
mnxr169602 | 2 [Fe(II)cytochrome c] + an aldehyde <=> 2 [Fe(III)cytochrome c] + a primary alcohol | generic compartment 1 | 1.1.2.8 | exaA;PA1982 | -
mnxr171775 | 2 [Fe(II)cytochrome c] + acetone <=> 2 [Fe(III)cytochrome c] + propan-2-ol | generic compartment 1 | - | exaA;PA1982 | -
mnxr171776 | 2 [Fe(II)cytochrome c] + acetaldehyde <=> 2 [Fe(III)cytochrome c] + ethanol | generic compartment 1 | - | exaA;PA1982 | -
mnxr171777 | 2 [Fe(II)cytochrome c] + propanal <=> 2 [Fe(III)cytochrome c] + 1-propanol | generic compartment 1 | - | exaA;PA1982 | -
mnxr165804 | RX + glutathione <=> a halide anion + an S-substituted glutathione | generic compartment 1 | 2.5.1.18 | fosA;PA1129 | -
mnxr165865 | sulfate + a phenol <=> an aryl sulfate + H2O | generic compartment 1 | 3.1.6.1 | atsA;PA0183 | -
mnxr165929 | ATP + a ribonucleoside 5'-diphosphate <=> ADP + a ribonucleoside 5'-triphosphate | generic compartment 1 | 2.7.4.6 | ndk;PA3807 | -
mnxr166137 | RNA(n) + a ribonucleoside 5'-triphosphate <=> RNA(n+1) + diphosphate | generic compartment 1 | 2.7.7.48, 2.7.7.6 | rpoA;PA4238 or rpoB;PA4270 or rpoC;PA4269 or rpoZ;PA5337 | -
mnxr166188 | RNA(n) + a ribonucleoside 5'-diphosphate <=> RNA(n+1) + phosphate | generic compartment 1 | 2.7.7.8 | pnp;PA4740 | -
mnxr165949 | D-ribulose 5-phosphate <=> H(+) + (2S)-2-hydroxy-3-oxobutyl phosphate + formate | generic compartment 1 | 4.1.99.12 | ribB;PA4054 | -
mnxr166461 | 6,7-dimethyl-8-(1-D-ribityl)lumazine + H(+) + phosphate + 2 H2O <=> (2S)-2-hydroxy-3-oxobutyl phosphate + 5-amino-6-(D-ribitylamino)uracil | generic compartment 1 | 2.5.1.78 | ribH;ribE;PA4053 | -
mnxr166349 | N-terminal N-formyl-L-methionyl-[peptide] + H2O <=> N-terminal L-methionyl-[peptide] + formate | generic compartment 1 | 3.5.1.88 | def;PA0019 | -
mnxr165954 | [glutamine synthetase]-L-tyrosine + ATP <=> [glutamine synthetase]-O(4)-(5'-adenylyl)-L-tyrosine + diphosphate | generic compartment 1 | 2.7.7.42 | glnE;PA5014 | -
mnxr168388 | [glutamine synthetase]-L-tyrosine + ADP <=> [glutamine synthetase]-O(4)-(5'-adenylyl)-L-tyrosine + phosphate | generic compartment 1 | 2.7.7.89 | glnE;PA5014 | -
mnxr166030 | [phosphate](n+1) + ADP <=> [phosphate](n) + ATP | generic compartment 1 | 2.7.4.1 | ppk2;PA0141 or PA2428 or ppk;PA5242 or ppx;PA5241 | -
mnxr166153 | [phosphate](n-1) + phosphate <=> [phosphate](n) + H2O | generic compartment 1 | 3.6.1.11 | ppx;PA5241 | -
mnxr170495 | [phosphate](n+1) + GDP <=> [phosphate](n) + GTP | generic compartment 1 | - | ppk2;PA0141 | -
mnxr170988 | [phosphate](n+1) + AMP <=> [phosphate](n) + ADP | generic compartment 1 | 2.7.4.33 | PA3455 | -
mnxr166047 | alpha-D-ribose 1-phosphate + a purine nucleobase <=> a purine D-ribonucleoside + phosphate | generic compartment 1 | 2.4.2.1 | ppnP;PA1574 | -
mnxr166090 | a beta-lactam + H2O <=> a substituted beta-amino acid | generic compartment 1 | 3.5.2.6 | ampC;PA4110 | -
mnxr166105 | a 4-saturated-(3S)-3-hydroxyacyl-CoA <=> a (3E)-enoyl-CoA + H2O | generic compartment 1 | 4.2.1.17 | fadB;PA3014 | -
mnxr166108 | L-lysyl-tRNA(Lys) + diphosphate + AMP <=> tRNA(Lys) + L-lysine + ATP | generic compartment 1 | 6.1.1.6 | lysS;PA3700 | -
mnxr168393 | cytidine(34) in tRNA(Ile2) + L-lysine + ATP <=> lysidine(34) in tRNA(Ile2) + diphosphate + AMP | generic compartment 1 | 6.3.4.19 | tilS;PA3638 | -
mnxr166110 | a 1,2-diacyl-sn-glycero-3-phospho-L-serine <=> a 1,2-diacyl-sn-glycero-3-phosphoethanolamine + CO2 | generic compartment 1 | 4.1.1.65 | psd;PA4957 | -
mnxr166111 | an N-acylsphing-4-enine + H2O <=> sphing-4-enine + a fatty acid | generic compartment 1 | 3.5.1.23 | PA0845 | -
mnxr165505 | a fatty acid + 3-hydroxyacyl derivative of bacterial toxin <=> a 3-(acyloxy)acyl derivative of bacterial toxin + H2O | generic compartment 1 | 3.1.1.77 | pagL;PA4661 | -
mnxr165506 | a fatty acid + a diacylglycerol <=> a triacylglycerol + H2O | generic compartment 1 | 3.1.1.3, 3.1.1.34, 3.1.1.79 | lip;lipA;PA2862 | -
mnxr166173 | glutathione + a 2-hydroxy carboxylate <=> an S-(2-hydroxyacyl)glutathione + H2O | generic compartment 1 | 3.1.2.6 | gloB;PA1813 | -
mnxr166205 | uridine(38/39/40) in tRNA <=> pseudouridine(38/39/40) in tRNA | generic compartment 1 | 5.4.99.12 | truA;hisT;PA3114 | -
mnxr166276 | CTP + 3-deoxy-alpha-D-manno-oct-2-ulosonate <=> CMP-3-deoxy-beta-D-manno-octulosonate + diphosphate | generic compartment 1 | 2.7.7.38 | kdsB;PA2979 | -
mnxr166295 | [GlcNAc-(1->4)-Mur2Ac(oyl-L-Ala-gamma-D-Glu-L-Lys-D-Ala-D-Ala)](n)-di-trans,octa-cis-undecaprenyl diphosphate + beta-D-GlcNAc-(1->4)-Mur2Ac(oyl-L-Ala-gamma-D-Glu-L-Lys-D-Ala-D-Ala)-di-trans,octa-cis-undecaprenyl diphosphate <=> [GlcNAc-(1->4)-Mur2Ac(oyl-L-Ala-gamma-D-Glu-L-Lys-D-Ala-D-Ala)](n+1)-di-trans-octa-cis-undecaprenyl diphosphate + di-trans,octa-cis-undecaprenyl diphosphate | generic compartment 1 | 2.4.1.129 | mtgA;PA0378 or mrcA;ponA;PA5045 | -
mnxr166306 | N-terminal L-alpha-aminoacyl-[peptide] + 5-L-glutamyl amino acid <=> an N-terminal (5-L-glutamyl)-[peptide] + an alpha-amino acid | generic compartment 1 | 2.3.2.2 | ggt;PA1338 | -
mnxr166311 | (RNA)-3'-(3'-phosphooxy-ribonucleotide) + ATP <=> (RNA)-3'-(2',3'-cyclophosphooxy)-ribonucleotide + diphosphate + AMP | generic compartment 1 | 6.5.1.4 | rtcA;PA4585 | -
mnxr166322 | tRNA(Trp) + ATP + L-tryptophan <=> diphosphate + AMP + L-Tryptophanyl-tRNA(Trp) | generic compartment 1 | 6.1.1.2 | trpS;PA4439 | -
mnxr166324 | guanosine(34) in tRNA + 7-aminomethyl-7-carbaguanine <=> 7-aminomethyl-7-carbaguanosine(34) in tRNA + guanine | generic compartment 1 | 2.4.2.29 | tgt;PA3823 | -
mnxr166363 | tRNA(Thr) + L-threonine + ATP <=> diphosphate + AMP + L-Threonyl-tRNA(Thr) | generic compartment 1 | 6.1.1.3 | thrS;PA2744 | -
mnxr166479 | 2 [molybdopterin-synthase sulfur-carrier protein]-C-terminal Gly-NH-CH2-C(O)SH + cyclic pyranopterin phosphate + H2O <=> 2 [molybdopterin-synthase sulfur-carrier protein]-C-terminal Gly-Gly + molybdopterin | generic compartment 1 | 2.8.1.12 | moaE;PA3916 | -
mnxr166509 | D-glycero-alpha-D-manno-heptose 7-phosphate + D-glycero-beta-D-manno-heptose 7-phosphate <=> 2 D-sedoheptulose 7-phosphate | generic compartment 1 | 5.3.1.28 | gmhA;PA4425 | -
mnxr166714 | 2 1,2-diacyl-sn-glycero-3-phospho-(1'-sn-glycerol) <=> a cardiolipin + glycerol | generic compartment 1 | - | clsA;cls;PA5394 | -
mnxr167371 | dimethylallyl phosphate + FMNH2 <=> prenyl-FMNH2 + phosphate | generic compartment 1 | 2.5.1.129 | ubiX;PA4019 | -
mnxr167543 | uridine(516) in 16S rRNA <=> pseudouridine(516) in 16S rRNA | generic compartment 1 | 5.4.99.19 | rsuA;PA0733 | -
mnxr167544 | uridine(2457) in 23S rRNA <=> pseudouridine(2457) in 23S rRNA | generic compartment 1 | 5.4.99.20 | rluE;PA3968 | -
mnxr168033 | a 4-hydroxy-3-all-trans-polyprenylbenzoate <=> a 2-all-trans-polyprenylphenol + CO2 | generic compartment 1 | 4.1.1.98 | ubiD;PA5237 | -
mnxr168072 | (3R)-hydroxydecanoyl-[ACP] <=> (2E)-decenoyl-[ACP] + H2O | generic compartment 1 | - | fabA;PA1610 | -
mnxr166284 | (2E)-decenoyl-[ACP] <=> (3Z)-decenoyl-[ACP] | generic compartment 1 | 5.3.3.14 | fabA;PA1610 | -
mnxr168176 | uridine(2605) in 23S rRNA <=> pseudouridine(2605) in 23S rRNA | generic compartment 1 | 5.4.99.22 | rluB;PA3179 | -
mnxr168177 | uridine(1911/1915/1917) in 23S rRNA <=> pseudouridine(1911/1915/1917) in 23S rRNA | generic compartment 1 | 5.4.99.23 | rluD;PA4544 | -
mnxr168178 | uridine(955/2504/2580) in 23S rRNA <=> pseudouridine(955/2504/2580) in 23S rRNA | generic compartment 1 | 5.4.99.24 | rluC;PA2975 | -
mnxr168179 | uridine(55) in tRNA <=> pseudouridine(55) in tRNA | generic compartment 1 | 5.4.99.25 | truB;orp;PA4742 | -
mnxr168181 | uridine(13) in tRNA <=> pseudouridine(13) in tRNA | generic compartment 1 | 5.4.99.27 | truD;PA3626 | -
mnxr168198 | apo-[malonate decarboxylase ACP] + 2'-(5''-triphospho-alpha-D-ribosyl)-3'-dephospho-CoA <=> holo-[malonate decarboxylase ACP] + diphosphate | generic compartment 1 | 2.7.7.66 | mdcG;PA0213 | -
mnxr168204 | [(1->4)-alpha-D-glucosyl](n+2) + phosphate <=> [(1->4)-alpha-D-glucosyl](n) + alpha-maltose 1-phosphate | generic compartment 1 | 2.4.99.16 | glgE;PA2151 | -
mnxr165934 | [(1->4)-alpha-D-glucosyl](n) + ADP-alpha-D-glucose <=> [(1->4)-alpha-D-glucosyl](n+1) + ADP | generic compartment 1 | 2.4.1.21 | glgA;PA2165 | -
mnxr168208 | (2E)-geranyl diphosphate + 5-methylaminomethyl-2-thiouridine(34) in tRNA + selenophosphate + H2O <=> 5-methylaminomethyl-2-selenouridine(34) in tRNA + diphosphate + (2E)-thiogeraniol + phosphate | generic compartment 1 | 2.9.1.3 | selU;PA1643 | -
mnxr168356 | L-seryl-[isocitrate dehydrogenase] + ATP <=> O-phospho-L-seryl-[isocitrate dehydrogenase] + ADP | generic compartment 1 | 2.7.11.5 | aceK;PA1376 | -
mnxr168549 | ATP + a 2'-deoxyribonucleoside 5'-diphosphate <=> ADP + a 2'-deoxyribonucleoside 5'-triphosphate | generic compartment 1 | 2.7.4.6 | ndk;PA3807 | -
mnxr166212 | DNA(n) + a 2'-deoxyribonucleoside 5'-triphosphate <=> DNA(n+1) + diphosphate | generic compartment 1 | 2.7.7.31, 2.7.7.49, 2.7.7.7 | dnaE2;PA0669 or polA;PA5493 or dnaE;PA3640 or dinB;PA0923 or holB;PA2961 or holC;PA3832 | -
mnxr168701 | [alginate](n) <=> [(1->4)-beta-D-mannuronosyl](n) | generic compartment 1 | 5.1.3.37 | algG;PA3545 | -
mnxr168956 | [(1->4)-beta-D-mannuronosyl](n) + GDP-alpha-D-mannuronate <=> [(1->4)-beta-D-mannuronosyl](n+1) + GDP | generic compartment 1 | 2.4.1.33 | alg44;PA3542 or alg8;PA3541 | -
mnxr168762 | a 4-saturated (2E)-enoyl-CoA <=> a (3Z)-enoyl-CoA | generic compartment 1 | 5.3.3.8 | fadB;PA3014 | -
mnxr168789 | [pyruvate, water dikinase] + ADP <=> [pyruvate, water dikinase]-phosphate + AMP | generic compartment 1 | 2.7.11.33 | PA1769 | -
mnxr169242 | [pyruvate, water dikinase] + diphosphate <=> [pyruvate, water dikinase]-phosphate + phosphate | generic compartment 1 | 2.7.4.28 | PA1769 | -
mnxr169169 | N-terminal S-1,2-diacyl-sn-glyceryl-L-cysteinyl-[lipoprotein] + a glycerophospholipid <=> N-acyl-S-1,2-diacyl-sn-glyceryl-L-cysteinyl-[lipoprotein] + a 2-acyl-sn-glycero-3-phospholipid | generic compartment 1 | 2.3.1.269 | lnt;cutE;PA3984 | -
mnxr169267 | D-alanine + N-acetyl-D-glucosaminyl-N-acetylmuramoyl-L-alanyl-D-glutamyl-6-carboxy-L-lysyl <=> N-acetyl-D-glucosaminyl-N-acetylmuramoyl-L-alanyl-D-glutamyl-6-carboxy-L-lysyl-D-alanine + H2O | generic compartment 1 | 3.4.17.13 | PA5198 | -
mnxr169758 | acetate + cadaverine <=> N-acetylcadaverine + H2O | generic compartment 1 | 3.5.1.62 | aphA;PA1409 or aphB;PA0321 | -
mnxr169759 | acetate + spermine <=> N(1)-acetylspermine + H2O | generic compartment 1 | - | aphA;PA1409 | -
mnxr170254 | L-tyrosyl-[protein] + ATP <=> O-(5'-adenylyl)-L-tyrosyl-[protein] + diphosphate | generic compartment 1 | 2.7.7.n1 | selO;PA5023 | -
mnxr170255 | L-threonyl-[protein] + ATP <=> 3-O-(5'-adenylyl)-L-threonyl-[protein] + diphosphate | generic compartment 1 | 2.7.7.n1 | selO;PA5023 | -
mnxr170284 | tRNA + an N-acyl-L-amino acid <=> N-acyl-L-alpha-aminoacyl-tRNA + H2O | generic compartment 1 | 3.1.1.29 | pth;PA4672 | -
mnxr170772 | L-cysteinyl-[prolipoprotein] + 1,2-diacyl-sn-glycero-3-phospho-(1'-sn-glycerol) <=> S-1,2-diacyl-sn-glyceryl-L-cysteinyl-[prolipoprotein] + sn-glycerol 1-phosphate | generic compartment 1 | 2.5.1.145 | lgt;PA0341 | -
mnxr171047 | 3-O-(5'-adenylyl)-L-seryl-[protein] + diphosphate <=> L-seryl-[protein] + ATP | generic compartment 1 | - | selO;PA5023 | -
mnxr171575 | a 5'-end NAD(+)-phospho-ribonucleoside in mRNA + H2O <=> a 5'-end phospho-adenosine-phospho-ribonucleoside in mRNA + beta-nicotinamide D-ribonucleotide | generic compartment 1 | - | nudC;PA1823 | -
mnxr171675 | (11Z,14Z)-eicosadienoate + O2 <=> (15S)-hydroperoxy-(11Z,13E)-eicosadienoate | generic compartment 1 | - | loxA;PA1169 | -
mnxr191572 | citrate <=> D-threo-isocitrate | generic compartment 1 | 4.2.1.3 | acnA;PA1562 or acnB;PA1787 | -
mnxr194609 | GDP + alpha-D-rhamnosyl-(1->3)-N-acetyl-alpha-D-galactosaminyl-1-diphospho-di-trans,octa-cis-undecaprenol + H(+) <=> N-acetyl-alpha-D-galactosaminyl-di-trans,octa-cis-undecaprenyl diphosphate + GDP-alpha-D-rhamnose | generic compartment 1 | - | wbpZ;PA5447 | -
mnxr194610 | N-acetyl-alpha-D-glucosaminyl-di-trans,octa-cis-undecaprenyl diphosphate + GDP-alpha-D-rhamnose <=> GDP + alpha-D-rhamnosyl-(1->3)-N-acetyl-alpha-D-glucosaminyl-1-diphospho-di-trans,octa-cis-undecaprenol + H(+) | generic compartment 1 | - | wbpZ;PA5447 | -
mnxr194631 | phospho-5'-(DNA) + (DNA)-3'-(deoxyribonucleoside 5'-phosphate)-(2,3-dehydro-2,3-deoxyribose 5'-phosphate) <=> (DNA)-(deoxyribonucleoside 5'-phosphate)-(deoxyribose 5'-phosphate)-(deoxyribonucleoside 5'-phosphate) | generic compartment 1 | 4.2.99.18 | mutM;fpg;PA0357 | -
mnxr194651 | L-arginyl-[protein] + dTDP-beta-L-rhamnose <=> N(omega)-(alpha-L-rhamnosyl)-L-arginyl-[protein] + dTDP | generic compartment 1 | - | earP;PA2852 | -
reac80699395 | [protein]-peptidylproline (omega=0) <=> [protein]-peptidylproline (omega=180) | generic compartment 1 | - | fkl;PA5254 or ppiA;cypH;PA3227 or surA;PA0594 or tig;PA1800 | -
mnxr165482 | tRNA(Leu) + L-leucine + ATP <=> diphosphate + AMP + L-Leucyl-tRNA(Leu) | generic compartment 1 | 6.1.1.4 | leuS;PA3987 | -
mnxr165527 | N-terminal L-lysyl-[protein] + L-Leucyl-tRNA(Leu) <=> N-terminal L-leucyl-L-lysyl-[protein] + tRNA(Leu) | generic compartment 1 | 2.3.2.6 | aat;PA2617 | -
mnxr169497 | N-terminal L-leucyl-L-glutamyl-[protein] + tRNA(Leu) <=> N-terminal L-glutamyl-[protein] + L-Leucyl-tRNA(Leu) | generic compartment 1 | 2.3.2.29 | bpt;PA2618 | -
mnxr169498 | N-terminal L-leucyl-L-arginyl-[protein] + tRNA(Leu) <=> N-terminal L-arginyl-[protein] + L-Leucyl-tRNA(Leu) | generic compartment 1 | 2.3.2.6 | aat;PA2617 | -
mnxr169499 | N-terminal L-aspartyl-[protein] + L-Leucyl-tRNA(Leu) <=> N-terminal L-leucyl-L-aspartyl-[protein] + tRNA(Leu) | generic compartment 1 | 2.3.2.29 | bpt;PA2618 | -
mnxr166021 | tRNA(Phe) + ATP + L-phenylalanine <=> diphosphate + AMP + L-Phenylalanyl-tRNA(Phe) | generic compartment 1 | 6.1.1.20 | pheS;PA2740 or pheT;PA2739 | -
mnxr168370 | an N-terminal L-alpha-aminoacyl-[protein] + L-Phenylalanyl-tRNA(Phe) <=> an N-terminal L-phenylalanyl-L-alpha-aminoacyl-[protein] + tRNA(Phe) | generic compartment 1 | 2.3.2.6 | aat;PA2617 | -